The Consensus Genome-Scale Metabolic Model of Yeast (laksherthanlife/model-frederick): genome-scale metabolic model of Saccharomyces cerevisiae S288C
File yeast-GEM-9.1.1.xml.gz in the GitHub repository laksherthanlife/model-frederick.
Saccharomyces cerevisiae - strain S288C

The model has 4105 reactions, 2748 metabolites and 1143 genes. Metabolites by compartment: cytoplasm 858, mitochondrion 344, extracellular 279, endoplasmic reticulum membrane 239, lipid particle 145, mitochondrial membrane 145, peroxisome 132, endoplasmic reticulum 129, cell envelope 121, vacuolar membrane 86, nucleus 79, Golgi membrane 78, Golgi 61, vacuole 52.

Subsystems (reactions, genes):
- Glycerophospholipid metabolism: 471, 32
- Glycerolipid metabolism: 364, 29
- Exchange reaction: 273, 0
- Transport [c, e]: 267, 119
- Inositol phosphate metabolism: 213, 31
- SLIME reaction: 188, 0
- Sphingoglycolipid metabolism: 170, 6
- Transport [c, m]: 134, 37
- Purine metabolism: 97, 57
- Sphingolipid metabolism: 88, 21
- Fatty acid degradation: 82, 6
- Transport [erm, lp]: 78, 0
- Transport [c, erm]: 72, 3
- Pyrimidine metabolism: 68, 36
- Transport [ce, erm]: 60, 2
- Transport [c, v]: 57, 23
- Transport [c, n]: 49, 0
- Fatty acid biosynthesis: 46, 15
- Transport [c, p]: 45, 4
- Biosynthesis of unsaturated fatty acids: 44, 9
- Steroid biosynthesis: 43, 20
- Transport [er, g]: 41, 1
- Transport [erm, gm]: 40, 3
- Transport [erm, vm]: 40, 0
- tRNA metabolism: 39, 39
- Transport [c, ce]: 36, 11
- Fatty acid ester pathway: 35, 26
- Glycolysis / gluconeogenesis: 34, 46
- Transport [c, lp]: 34, 0
- Glycine, serine and threonine metabolism: 33, 23
- Terpenoid backbone biosynthesis: 33, 14
- Arginine and proline metabolism: 31, 19
- Cysteine and methionine metabolism: 30, 30
- Transport [c, er]: 30, 6
- Transport [erm, mm]: 30, 0
- N-glycan biosynthesis: 25, 33
- Pyruvate metabolism: 24, 28
- Valine, leucine and isoleucine metabolism: 23, 12
- Glutathione metabolism: 22, 32
- Alanine, aspartate and glutamate metabolism: 21, 26
- Phenylalanine, tyrosine and tryptophan biosynthesis: 21, 14
- Tryptophan metabolism: 21, 16
- Complex alcohol metabolism: 21, 16
- Nicotinate and nicotinamide metabolism: 21, 21
- Starch and sucrose metabolism: 20, 33
- Citrate cycle (TCA cycle): 20, 26
- Porphyrin and chlorophyll metabolism: 17, 25
- Alternate carbon metabolism: 17, 12
- Transport [c, g]: 17, 5
- Riboflavin metabolism: 16, 15
- Pentose phosphate pathway: 16, 21
- Thiamine metabolism: 16, 10
- Folate biosynthesis: 15, 11
- Sulfur metabolism: 15, 14
- Oxidative phosphorylation: 15, 73
- Transport [c, mm]: 15, 1
- Transport [c, vm]: 14, 1
- Histidine metabolism: 13, 10
- Ubiquinone and other terpenoid-quinone biosynthesis: 12, 12
- Vitamin b6 metabolism: 12, 9
- One carbon pool by folate: 12, 10
- Fructose and mannose metabolism: 12, 14
- Dipeptidases: 12, 3
- Pantothenate and coa biosynthesis: 11, 11
- Arginine biosynthesis: 11, 9
- Tyrosine metabolism: 10, 7
- Glyoxylate and dicarboxylate metabolism: 10, 6
- Amino sugar and nucleotide sugar metabolism: 10, 13
- Galactose metabolism: 10, 6
- Lysine metabolism: 9, 11
- Glycosylphosphatidylinositol (gpi)-anchor biosynthesis: 9, 16
- Pentose and glucuronate interconversions: 9, 5
- Growth: 9, 0
- Transport [erm, n]: 8, 0
- Transport [vm, gm]: 8, 0
- Transport [vm, ce]: 8, 0
- Phenylalanine metabolism: 7, 13
- Nitrogen metabolism: 7, 3
- Butanoate metabolism: 6, 5
- Arachidonic acid metabolism: 6, 1
- Transport [c, gm]: 6, 0
- Transport [m, mm]: 6, 3
- Methylglyoxal metabolism: 6, 6
- Biotin metabolism: 5, 4
- C5-branched dibasic acid metabolism: 5, 4
- Transport [erm, er]: 5, 1
- Transport [p, m]: 5, 0
- Propanoate metabolism: 4, 3
- Phosphatidylinositol signaling system: 4, 1
- Beta-alanine metabolism: 4, 2
- Cyclic nucleotide metabolism: 3, 1
- Carnitine metabolism: 3, 3
- Cellular response to anaerobic conditions: 3, 2
- Ascospore biosynthesis: 2, 1
- Superoxide metabolism: 2, 2
- Other: 2, 2
- Ascorbate and aldarate metabolism: 2, 1
- Taurine and hypotaurine metabolism: 2, 0
- Transport[c, e]: 2, 1
- Transport [e, ce]: 1, 2
- Transport [m, v]: 1, 2
- Threonylcarbamoyladenosine metabolism: 1, 1
- DNA repair: 1, 1
- Insect hormone biosynthesis: 1, 1
- Transport between c and e: 1, 0

Biomass reaction biomass pseudoreaction: 55.3 ATP + 55.3 H2O + lipid + 3 NADPH + protein + carbohydrate + RNA + DNA + cofactor + ion => 55.3 ADP + biomass + 52.3 H+ + 3 NADP(+) + 55.3 phosphate